SRR9205890.asm1 (Gibbons-Lab/2021_microbiome_course_data): Sulfur metabolism
Organism: an organism or community that the file does not name
4 reactions and 3 genes.
The model file names no subsystems; reactions are grouped by the subsystem or pathway that their identifiers have in BiGG, VMH, KEGG or MetaCyc, so a group may be only a fragment of its pathway.

1. Aminoacetaldehyde oxidation
   Aminoacetaldehyde + H2O + NAD+ ⇌ Glycine + 2 H+ + NADH  (cytosol)

2. Adenosine 5'-phosphosulfate reductase;, EC 1.8.4.10
   Adenosine 5'-phosphosulfate + Reduced thioredoxin → AMP + 2 H+ + Sulfite + Oxidized thioredoxin  (cytosol)
   Genes: k141_10_122 or k141_23_213

3. Metanesulfonate reductase  NADPH2, EC 1.8.2.2
   Methanethiol + 3 H2O + 3 NADP+ ⇌ 4 H+ + Methanesulfonate + 3 NADPH  (cytosol)

4. Sulfite reductase (menaquinol) periplasmic
   2 H+ [periplasm] + 3 Menaquinol 8 [cytosol] + Sulfite [periplasm] → 3 H2O [periplasm] + Hydrogen sulfide [periplasm] + 3 Menaquinone 8 [cytosol]
   Genes: k141_35_142